Cardiolipin Biosynthesis CL(i-12:0/i-13:0/i-15:0/i-16:0) (SMP0051558, PW052466)

Organism: Homo sapiens
Category: Disease

Reactions:
1. NADH + Dihydroxyacetone phosphate + Hydrogen Ion => NAD + Glycerol 3-phosphate; catalysed by Glycerol-3-phosphate dehydrogenase [NAD(+)], cytoplasmic (GPD1)
2. Isododecanoyl-CoA + Glycerol 3-phosphate => Coenzyme A + LPA(i-12:0/0:0); catalysed by Glycerol-3-phosphate acyltransferase 1, mitochondrial (GPAM)
3. LPA(i-12:0/0:0) + Isotridecanoyl-CoA => PA(i-12:0/i-13:0) + Coenzyme A; catalysed by 1-acyl-sn-glycerol-3-phosphate acyltransferase epsilon (AGPAT5)
4. PA(i-12:0/i-13:0) + Cytidine triphosphate => Pyrophosphate + CDP-DG(i-12:0/i-13:0); catalysed by Phosphatidate cytidylyltransferase 2 (CDS2); EC 2.7.7.41
5. CDP-DG(i-12:0/i-13:0) + Glycerol 3-phosphate => Cytidine monophosphate + PGP(i-12:0/i-13:0); catalysed by CDP-diacylglycerol--glycerol-3-phosphate 3-phosphatidyltransferase, mitochondrial (PGS1); EC 2.7.8.5
6. Water + PGP(i-12:0/i-13:0) => PG(i-12:0/i-13:0) + Phosphate; catalysed by Phosphatidylglycerophosphatase and protein-tyrosine phosphatase 1 (PTPMT1)
7. PG(i-12:0/i-13:0) + CDP-DG(i-15:0/i-16:0) => Cytidine monophosphate + CL(i-12:0/i-13:0/i-15:0/i-16:0); catalysed by Cardiolipin synthase (CRLS1)

Linked pathways:
Glycolysis via Dihydroxyacetone phosphate

Proteins:
Phosphatidate cytidylyltransferase 2 (CDS2, O95674); Cardiolipin synthase (CRLS1, Q9UJA2); CDP-diacylglycerol--glycerol-3-phosphate 3-phosphatidyltransferase, mitochondrial (PGS1, Q32NB8); Glycerol-3-phosphate acyltransferase 1, mitochondrial (GPAM, Q9HCL2); Glycerol-3-phosphate dehydrogenase [NAD(+)], cytoplasmic (GPD1, P21695); Phosphatidylglycerophosphatase and protein-tyrosine phosphatase 1 (PTPMT1, Q8WUK0); 1-acyl-sn-glycerol-3-phosphate acyltransferase epsilon (AGPAT5, Q9NUQ2)

Metabolites:
CDP-DG(i-12:0/i-13:0); CDP-DG(i-15:0/i-16:0); CL(i-12:0/i-13:0/i-15:0/i-16:0); Coenzyme A; Cytidine monophosphate; Cytidine triphosphate; Dihydroxyacetone phosphate; Glycerol 3-phosphate; Hydrogen Ion; Isododecanoyl-CoA; Isotridecanoyl-CoA; LPA(i-12:0/0:0); NAD; NADH; PA(i-12:0/i-13:0); PG(i-12:0/i-13:0); PGP(i-12:0/i-13:0); Phosphate; Pyrophosphate; Water

Description:
Cardiolipin (CL) is an important component of the inner mitochondrial membrane where it constitutes about 20% of the total lipid composition. It is essential for the optimal function of numerous enzymes that are involved in mitochondrial energy metabolism. (Wikipedia) Cardiolipin biosynthesis occurs mainly in the mitochondria, but there also exists an alternative synthesis route for CDP-diacylglycerol that takes place in the endoplasmic reticulum. This second route may supplement this pathway. All membrane-localized enzymes are coloured dark green in the image. First, dihydroxyacetone phosphate (or glycerone phosphate) from glycolysis is used by the cytosolic enzyme glycerol-3-phosphate dehydrogenase [NAD(+)] to synthesize sn-glycerol 3-phosphate. Second, the mitochondrial outer membrane enzyme glycerol-3-phosphate acyltransferase esterifies an acyl-group to the sn-1 position of sn-glycerol 3-phosphate to form 1-acyl-sn-glycerol 3-phosphate (lysophosphatidic acid or LPA). Third, the enzyme 1-acyl-sn-glycerol-3-phosphate acyltransferase converts LPA into phosphatidic acid (PA or 1,2-diacyl-sn-glycerol 3-phosphate) by esterifying an acyl-group to the sn-2 position of the glycerol backbone. PA is then transferred to the inner mitochondrial membrane to continue cardiolipin synthesis. Fourth, magnesium-dependent phosphatidate cytidylyltransferase catalyzes the conversion of PA into CDP-diacylglycerol. Fifth, CDP-diacylglycerol--glycerol-3-phosphate 3-phosphatidyltransferase synthesizes phosphatidylglycerophosphate (PGP). Sixth, phosphatidylglycerophosphatase and protein-tyrosine phosphatase dephosphorylates PGP to form phosphatidylglycerol (PG). Last, cardiolipin synthase catalyzes the synthesis of cardiolipin by transferring a phosphatidyl group from a second CDP-diacylglycerol to PG. It requires a divalent metal cation cofactor. Newly synthesized cardiolipins undergo remodeling, a process carried out by the enzyme tafazzin. A mutated tafazzin gene disrupts this post-synthetic remodeling and causes Barth syndrome (BTHS), an X-linked human disease (PMID: 16973164). BTHS patients seem to lack acyl specificity and consequently, many potential cardiolipin species can exist (PMID: 16226238).

References:
PMID 16678169, PMID 21173190, PMID 22409430, PMID 18238778, PMID 16460752, PMID 24549054, PMID 7772607, PMID 14702039, PMID 17974005